# Biosynthesis of amino acids - Tepidanaerobacter acetatoxydans Re1
KEGG pathway tae01230
Organism: Tepidanaerobacter acetatoxydans Re1 (Prokaryotes > Bacteria > Clostridia > Tepidanaerobacter)
Projected from a reference pathway through KEGG orthologs, so not all of it need apply to this organism.
Only part of this genome's gene assignments is listed here.
Class: Pathway map

This map presents a modular architecture of the biosynthesis pathways of twenty amino acids, which may be viewed as consisting of the core part and its extensions. The core part is the KEGG module for conversion of three-carbon compounds from glyceraldehyde-3P to pyruvate, together with the pathways around serine and glycine. This KEGG module is the most conserved one in the KEGG MODULE database and is found in almost all the completely sequenced genomes. The extensions are the pathways containing the reaction modules RM001, RM033, RM032, and RM002 for biosynthesis of branched-chain amino acids (left) and basic amino acids (bottom), and the pathways for biosynthesis of histidine and aromatic amino acids (top right). It is interesting to note that the so-called essential amino acids that cannot be synthesized in human and other organisms generally appear in these extensions. Furthermore, the bottom extension of basic amino acids appears to be most divergent containing multiple pathways for lysine biosynthesis and multiple gene sets for arginine biosynthesis.

[Valine/isoleucine biosynthesis, pyruvate => valine / 2-oxobutanoate => isoleucine (module M00019, complete in this genome)]
Step 1: Pyruvate => (S)-2-Acetolactate. (S)-2-Acetolactate + CO2 <=> 2 Pyruvate (R00226, EC 2.2.1.6). Catalysed by acetolactate synthase I/II/III large subunit: ilvB (TepiRe1_2083), ilvB (TepiRe1_2090); acetolactate synthase I/III small subunit: ilvH (TepiRe1_2089), ilvH (TepiRe1_2717).
Step 2: (S)-2-Acetolactate <=> 3-Hydroxy-3-methyl-2-oxobutanoic acid (R05071, EC 1.1.1.86). Catalysed by ketol-acid reductoisomerase: ilvC (TepiRe1_2088).
Step 3: 3-Hydroxy-3-methyl-2-oxobutanoic acid => (R)-2,3-Dihydroxy-3-methylbutanoate. (R)-2,3-Dihydroxy-3-methylbutanoate + NADP+ <=> 3-Hydroxy-3-methyl-2-oxobutanoic acid + NADPH + H+ (R04440, EC 1.1.1.86). Catalysed by ketol-acid reductoisomerase: ilvC.
* Alternative to steps 2-3: (S)-2-Acetolactate => (R)-2,3-Dihydroxy-3-methylbutanoate. (R)-2,3-Dihydroxy-3-methylbutanoate + NADP+ <=> (S)-2-Acetolactate + NADPH + H+ (R04439, EC 1.1.1.86). Catalysed by ketol-acid reductoisomerase: ilvC.
Step 4: (R)-2,3-Dihydroxy-3-methylbutanoate => 3-Methyl-2-oxobutanoic acid. (R)-2,3-Dihydroxy-3-methylbutanoate <=> 3-Methyl-2-oxobutanoic acid + H2O (R04441, EC 4.2.1.9). Catalysed by dihydroxy-acid dehydratase: ilvD (TepiRe1_2101), ilvD (TepiRe1_2716).
Step 5: 3-Methyl-2-oxobutanoic acid <=> L-Valine. L-Valine + 2-Oxoglutarate <=> 3-Methyl-2-oxobutanoic acid + L-Glutamate (R01214, EC 2.6.1.42). Catalysed by branched-chain amino acid aminotransferase: ilvE (TepiRe1_2082).
Step 6: New starting compound: 2-Oxobutanoate => (S)-2-Aceto-2-hydroxybutanoate. Pyruvate + 2-Oxobutanoate <=> (S)-2-Aceto-2-hydroxybutanoate + CO2 (R08648, EC 2.2.1.6). Catalysed by acetolactate synthase I/II/III large subunit: ilvB; acetolactate synthase I/III small subunit: ilvH.
Step 7: (S)-2-Aceto-2-hydroxybutanoate <=> (R)-3-Hydroxy-3-methyl-2-oxopentanoate (R05069, EC 1.1.1.86). Catalysed by ketol-acid reductoisomerase: ilvC.
Step 8: (R)-3-Hydroxy-3-methyl-2-oxopentanoate => (R)-2,3-Dihydroxy-3-methylpentanoate. (R)-2,3-Dihydroxy-3-methylpentanoate + NADP+ <=> (R)-3-Hydroxy-3-methyl-2-oxopentanoate + NADPH + H+ (R05068, EC 1.1.1.86). Catalysed by ketol-acid reductoisomerase: ilvC.
Step 9: (R)-2,3-Dihydroxy-3-methylpentanoate => (S)-3-Methyl-2-oxopentanoic acid. (R)-2,3-Dihydroxy-3-methylpentanoate <=> (S)-3-Methyl-2-oxopentanoic acid + H2O (R05070, EC 4.2.1.9). Catalysed by dihydroxy-acid dehydratase: ilvD.
Step 10: (S)-3-Methyl-2-oxopentanoic acid <=> L-Isoleucine. L-Isoleucine + 2-Oxoglutarate <=> (S)-3-Methyl-2-oxopentanoic acid + L-Glutamate (R02199, EC 2.6.1.42). Catalysed by branched-chain amino acid aminotransferase: ilvE.

[Lysine biosynthesis, DAP dehydrogenase pathway, aspartate => lysine (module M00526, complete in this genome)]
Step 1: L-Aspartate => 4-Phospho-L-aspartate. ATP + L-Aspartate <=> ADP + 4-Phospho-L-aspartate (R00480, EC 2.7.2.4). Catalysed by aspartate kinase: TepiRe1_2138.
Step 2: 4-Phospho-L-aspartate => L-Aspartate 4-semialdehyde. L-Aspartate 4-semialdehyde + Orthophosphate + NADP+ <=> 4-Phospho-L-aspartate + NADPH + H+ (R02291, EC 1.2.1.11). Catalysed by aspartate-semialdehyde dehydrogenase: asd (TepiRe1_2137), asd (TepiRe1_2139).
Step 3: L-Aspartate 4-semialdehyde => (2S,4S)-4-Hydroxy-2,3,4,5-tetrahydrodipicolinate. L-Aspartate 4-semialdehyde + Pyruvate <=> (2S,4S)-4-Hydroxy-2,3,4,5-tetrahydrodipicolinate + H2O (R10147, EC 4.3.3.7). Catalysed by 4-hydroxy-tetrahydrodipicolinate synthase: dapA (TepiRe1_0018), dapA (TepiRe1_1943), TepiRe1_1948, TepiRe1_2743.
Step 4: (2S,4S)-4-Hydroxy-2,3,4,5-tetrahydrodipicolinate => 2,3,4,5-Tetrahydrodipicolinate. 2,3,4,5-Tetrahydrodipicolinate + NAD+ + H2O <=> (2S,4S)-4-Hydroxy-2,3,4,5-tetrahydrodipicolinate + NADH + H+ (R04198, EC 1.17.1.8). Catalysed by 4-hydroxy-tetrahydrodipicolinate reductase: dapB (TepiRe1_1182). Alternatively: 2,3,4,5-Tetrahydrodipicolinate + NADP+ + H2O <=> (2S,4S)-4-Hydroxy-2,3,4,5-tetrahydrodipicolinate + NADPH + H+ (R04199, EC 1.17.1.8). Catalysed by 4-hydroxy-tetrahydrodipicolinate reductase: dapB.
Step 5: 2,3,4,5-Tetrahydrodipicolinate => L-2-Amino-6-oxoheptanedioate. L-2-Amino-6-oxoheptanedioate <=> 2,3,4,5-Tetrahydrodipicolinate + H2O (R04336). Non-enzymatic.
Step 6: L-2-Amino-6-oxoheptanedioate => meso-2,6-Diaminoheptanedioate. meso-2,6-Diaminoheptanedioate + NADP+ + H2O <=> L-2-Amino-6-oxoheptanedioate + Ammonia + NADPH + H+ (R02755, EC 1.4.1.16). Catalysed by diaminopimelate dehydrogenase: ddh (TepiRe1_0380), ddh (TepiRe1_2158).
Step 7: meso-2,6-Diaminoheptanedioate => L-Lysine. meso-2,6-Diaminoheptanedioate <=> L-Lysine + CO2 (R00451, EC 4.1.1.20). Catalysed by diaminopimelate decarboxylase: lysA (TepiRe1_1479).

[Tryptophan biosynthesis, chorismate => tryptophan (module M00023, complete in this genome)]
Step 1: Chorismate => Anthranilate. Chorismate + Ammonia <=> Anthranilate + Pyruvate + H2O (R00985, EC 4.1.3.27). Catalysed by anthranilate synthase component I: trpE (TepiRe1_1752); anthranilate synthase component II: trpG (TepiRe1_1751). Alternatively: Chorismate + L-Glutamine <=> Anthranilate + Pyruvate + L-Glutamate (R00986, EC 4.1.3.27). Catalysed by anthranilate synthase component I: trpE; anthranilate synthase component II: trpG.
Step 2: Anthranilate => N-(5-Phospho-D-ribosyl)anthranilate. N-(5-Phospho-D-ribosyl)anthranilate + Diphosphate <=> Anthranilate + 5-Phospho-alpha-D-ribose 1-diphosphate (R01073, EC 2.4.2.18). Catalysed by anthranilate phosphoribosyltransferase: trpD (TepiRe1_1750).
Step 3: N-(5-Phospho-D-ribosyl)anthranilate <=> 1-(2-Carboxyphenylamino)-1-deoxy-D-ribulose 5-phosphate (R03509, EC 5.3.1.24). Catalysed by phosphoribosylanthranilate isomerase: trpF (TepiRe1_1748).
Step 4: 1-(2-Carboxyphenylamino)-1-deoxy-D-ribulose 5-phosphate => Indoleglycerol phosphate. 1-(2-Carboxyphenylamino)-1-deoxy-D-ribulose 5-phosphate <=> Indoleglycerol phosphate + CO2 + H2O (R03508, EC 4.1.1.48). Catalysed by indole-3-glycerol phosphate synthase: trpC (TepiRe1_1749).
Step 5: Indoleglycerol phosphate => L-Tryptophan. L-Serine + Indoleglycerol phosphate <=> L-Tryptophan + D-Glyceraldehyde 3-phosphate + H2O (R02722, EC 4.2.1.20). Catalysed by tryptophan synthase alpha chain: trpA (TepiRe1_1745); tryptophan synthase beta chain: trpB (TepiRe1_1746); tryptophan synthase beta chain: trpB (TepiRe1_0160).

[Glycolysis, core module involving three-carbon compounds (module M00002, complete in this genome)]
Step 1: Glycerone phosphate <=> D-Glyceraldehyde 3-phosphate. D-Glyceraldehyde 3-phosphate <=> Glycerone phosphate (R01015, EC 5.3.1.1). Catalysed by triosephosphate isomerase (TIM): tpiA (TepiRe1_2127).
Step 2: D-Glyceraldehyde 3-phosphate <=> 3-Phospho-D-glyceroyl phosphate. D-Glyceraldehyde 3-phosphate + Orthophosphate + NAD+ <=> 3-Phospho-D-glyceroyl phosphate + NADH + H+ (R01061, EC 1.2.1.12). Catalysed by glyceraldehyde 3-phosphate dehydrogenase (phosphorylating): gapA (TepiRe1_2130).
Step 3: 3-Phospho-D-glyceroyl phosphate <=> 3-Phospho-D-glycerate. ATP + 3-Phospho-D-glycerate <=> ADP + 3-Phospho-D-glyceroyl phosphate (R01512, EC 2.7.2.3). Catalysed by phosphoglycerate kinase: pgk (TepiRe1_2128).
Step 4: 3-Phospho-D-glycerate <=> 2-Phospho-D-glycerate. 2-Phospho-D-glycerate <=> 3-Phospho-D-glycerate (R01518, EC 5.4.2.12). Catalysed by 2,3-bisphosphoglycerate-independent phosphoglycerate mutase: pgm (TepiRe1_2126).
Step 5: 2-Phospho-D-glycerate <=> Phosphoenolpyruvate. 2-Phospho-D-glycerate <=> Phosphoenolpyruvate + H2O (R00658, EC 4.2.1.11). Catalysed by enolase 1/2/3: eno (TepiRe1_2125).
Step 6: Phosphoenolpyruvate => Pyruvate. ATP + Pyruvate <=> ADP + Phosphoenolpyruvate (R00200, EC 2.7.1.40). Catalysed by pyruvate kinase: pyk (TepiRe1_0771).

[Threonine biosynthesis, aspartate => homoserine => threonine (module M00018, complete in this genome)]
Step 1: L-Aspartate => 4-Phospho-L-aspartate. Reaction R00480 (TepiRe1_2138), as in step 1 of module M00526.
Step 2: 4-Phospho-L-aspartate => L-Aspartate 4-semialdehyde. Reaction R02291 (asd), as in step 2 of module M00526.
Step 3: L-Aspartate 4-semialdehyde => L-Homoserine. L-Homoserine + NAD+ <=> L-Aspartate 4-semialdehyde + NADH + H+ (R01773, EC 1.1.1.3). Catalysed by homoserine dehydrogenase: hom (TepiRe1_1602). Alternatively: L-Homoserine + NADP+ <=> L-Aspartate 4-semialdehyde + NADPH + H+ (R01775, EC 1.1.1.3). Catalysed by homoserine dehydrogenase: hom.
Step 4: L-Homoserine => O-Phospho-L-homoserine. ATP + L-Homoserine <=> ADP + O-Phospho-L-homoserine (R01771, EC 2.7.1.39). Catalysed by homoserine kinase: thrB (TepiRe1_1600).
Step 5: O-Phospho-L-homoserine => L-Threonine. O-Phospho-L-homoserine + H2O <=> L-Threonine + Orthophosphate (R01466, EC 4.2.3.1). Catalysed by threonine synthase: thrC (TepiRe1_1601).

[Pentose phosphate pathway, non-oxidative phase, fructose-6P => ribose-5P (module M00007, complete in this genome)]
Step 1: D-Fructose 6-phosphate + D-Glyceraldehyde 3-phosphate <=> D-Erythrose 4-phosphate + D-Xylulose 5-phosphate (R01067, EC 2.2.1.1). Catalysed by transketolase: TepiRe1_1797, TepiRe1_1798, TepiRe1_2104, TepiRe1_2105, TepiRe1_2251, TepiRe1_2252.
Step 2: D-Erythrose 4-phosphate + D-Fructose 6-phosphate <=> Sedoheptulose 7-phosphate + D-Glyceraldehyde 3-phosphate. Sedoheptulose 7-phosphate + D-Glyceraldehyde 3-phosphate <=> D-Erythrose 4-phosphate + D-Fructose 6-phosphate (R08575, EC 2.2.1.2). Catalysed by transaldolase: tal (TepiRe1_1084).
Step 3: Sedoheptulose 7-phosphate + D-Glyceraldehyde 3-phosphate <=> D-Ribose 5-phosphate + D-Xylulose 5-phosphate (R01641, EC 2.2.1.1). Catalysed by transketolase: TepiRe1_1797, TepiRe1_1798, TepiRe1_2104, TepiRe1_2105, TepiRe1_2251, TepiRe1_2252.
Step 4: D-Xylulose 5-phosphate <=> D-Ribulose 5-phosphate. D-Ribulose 5-phosphate <=> D-Xylulose 5-phosphate (R01529, EC 5.1.3.1). Catalysed by ribulose-phosphate 3-epimerase: rpe (TepiRe1_1573).
Step 5: D-Ribulose 5-phosphate <=> D-Ribose 5-phosphate. D-Ribose 5-phosphate <=> D-Ribulose 5-phosphate (R01056, EC 5.3.1.6). Catalysed by ribose 5-phosphate isomerase B: ywlF (TepiRe1_2274), TepiRe1_2386.

[Proline biosynthesis, glutamate => proline (module M00015, complete in this genome)]
Step 1: L-Glutamate => L-Glutamyl 5-phosphate. ATP + L-Glutamate <=> ADP + L-Glutamyl 5-phosphate (R00239, EC 2.7.2.11). Catalysed by glutamate 5-kinase: proB (TepiRe1_2284).
Step 2: L-Glutamyl 5-phosphate => L-Glutamate 5-semialdehyde. L-Glutamate 5-semialdehyde + Orthophosphate + NADP+ <=> L-Glutamyl 5-phosphate + NADPH + H+ (R03313, EC 1.2.1.41). Catalysed by glutamate-5-semialdehyde dehydrogenase: proA (TepiRe1_2283).
Step 3: L-Glutamate 5-semialdehyde => (S)-1-Pyrroline-5-carboxylate. L-Glutamate 5-semialdehyde <=> (S)-1-Pyrroline-5-carboxylate + H2O (R03314). Non-enzymatic.
Step 4: (S)-1-Pyrroline-5-carboxylate => L-Proline. L-Proline + NADP+ <=> (S)-1-Pyrroline-5-carboxylate + NADPH + H+ (R01251, EC 1.5.1.2). Catalysed by pyrroline-5-carboxylate reductase: proI (TepiRe1_0035).

[Cysteine biosynthesis, serine => cysteine (module M00021, complete in this genome)]
Step 1: L-Serine => O-Acetyl-L-serine. L-Serine + Acetyl-CoA <=> O-Acetyl-L-serine + CoA (R00586, EC 2.3.1.30). Catalysed by serine O-acetyltransferase: cysE (TepiRe1_2341).
Step 2: O-Acetyl-L-serine + Hydrogen sulfide => L-Cysteine. O-Acetyl-L-serine + Hydrogen sulfide <=> L-Cysteine + Acetate (R00897, EC 2.5.1.47). Catalysed by cysteine synthase: cysK (TepiRe1_0834).

[Histidine biosynthesis, PRPP => histidine (module M00026, partly present)]
Step 1: 5-Phospho-alpha-D-ribose 1-diphosphate => 1-(5-Phospho-D-ribosyl)-ATP. 1-(5-Phospho-D-ribosyl)-ATP + Diphosphate <=> ATP + 5-Phospho-alpha-D-ribose 1-diphosphate (R01071, EC 2.4.2.17). Catalysed by ATP phosphoribosyltransferase: hisG (TepiRe1_0719); ATP phosphoribosyltransferase regulatory subunit: hisZ (TepiRe1_0718).
Step 2: 1-(5-Phospho-D-ribosyl)-ATP => Phosphoribosyl-AMP. 1-(5-Phospho-D-ribosyl)-ATP + H2O <=> Phosphoribosyl-AMP + Diphosphate (R04035, EC 3.6.1.31). Catalysed by phosphoribosyl-AMP cyclohydrolase / phosphoribosyl-ATP pyrophosphohydrolase: hisI (TepiRe1_0724).
Step 3: Phosphoribosyl-AMP => 5-(5-Phospho-D-ribosylaminoformimino)-1-(5-phosphoribosyl)-imidazole-4-carboxamide. Phosphoribosyl-AMP + H2O <=> 5-(5-Phospho-D-ribosylaminoformimino)-1-(5-phosphoribosyl)-imidazole-4-carboxamide (R04037, EC 3.5.4.19). Catalysed by phosphoribosyl-AMP cyclohydrolase / phosphoribosyl-ATP pyrophosphohydrolase: hisI.
Step 4: 5-(5-Phospho-D-ribosylaminoformimino)-1-(5-phosphoribosyl)-imidazole-4-carboxamide <=> N-(5'-Phospho-D-1'-ribulosylformimino)-5-amino-1-(5''-phospho-D-ribosyl)-4-imidazolecarboxamide (R04640, EC 5.3.1.16). Catalysed by phosphoribosylformimino-5-aminoimidazole carboxamide ribotide isomerase: hisA (TepiRe1_0722).
Step 5: N-(5'-Phospho-D-1'-ribulosylformimino)-5-amino-1-(5''-phospho-D-ribosyl)-4-imidazolecarboxamide => D-erythro-1-(Imidazol-4-yl)glycerol 3-phosphate. N-(5'-Phospho-D-1'-ribulosylformimino)-5-amino-1-(5''-phospho-D-ribosyl)-4-imidazolecarboxamide + L-Glutamine <=> D-erythro-1-(Imidazol-4-yl)glycerol 3-phosphate + 1-(5'-Phosphoribosyl)-5-amino-4-imidazolecarboxamide + L-Glutamate (R04558, EC 4.3.2.10). Catalysed by imidazole glycerol-phosphate synthase subunit HisF: hisF (TepiRe1_0723).
Step 6: D-erythro-1-(Imidazol-4-yl)glycerol 3-phosphate => 3-(Imidazol-4-yl)-2-oxopropyl phosphate. D-erythro-1-(Imidazol-4-yl)glycerol 3-phosphate <=> 3-(Imidazol-4-yl)-2-oxopropyl phosphate + H2O (R03457, EC 4.2.1.19). Catalysed by imidazoleglycerol-phosphate dehydratase: hisB (TepiRe1_0721).
Step 7: 3-(Imidazol-4-yl)-2-oxopropyl phosphate => L-Histidinol phosphate. L-Histidinol phosphate + 2-Oxoglutarate <=> 3-(Imidazol-4-yl)-2-oxopropyl phosphate + L-Glutamate (R03243, EC 2.6.1.9). Catalysed by histidinol-phosphate aminotransferase: hisC (TepiRe1_0720), TepiRe1_2197.
Step 8: L-Histidinol phosphate => L-Histidinol. L-Histidinol phosphate + H2O <=> L-Histidinol + Orthophosphate (R03013, EC 3.1.3.15). Catalysed by histidinol-phosphatase (PHP family): TepiRe1_0934.
Step 9: L-Histidinol => L-Histidinal. Reaction R03012.
Step 10: L-Histidinal => L-Histidine. Reaction R01163.

[Methionine biosynthesis, aspartate => homoserine => methionine (module M00017, partly present)]
Step 1: L-Aspartate => 4-Phospho-L-aspartate. Reaction R00480 (TepiRe1_2138), as in step 1 of module M00526.
Step 2: 4-Phospho-L-aspartate => L-Aspartate 4-semialdehyde. Reaction R02291 (asd), as in step 2 of module M00526.
Step 3: L-Aspartate 4-semialdehyde => L-Homoserine. Reaction R01773 (hom), as in step 3 of module M00018. Alternatively: Reaction R01775 (hom), as in step 3 of module M00018.
Step 4: L-Homoserine => O-Succinyl-L-homoserine. Reaction R01777.
Step 5: O-Succinyl-L-homoserine => L-Cystathionine. Reaction R03260.
Step 6: From the product of step 3: L-Homoserine => O-Phospho-L-homoserine. Reaction R01771 (thrB), as in step 4 of module M00018.
Step 7: O-Phospho-L-homoserine => L-Cystathionine. Reaction R13363.
Step 8: L-Cystathionine => L-Homocysteine. L-Cystathionine + H2O <=> L-Homocysteine + Ammonia + Pyruvate (R01286, EC 4.4.1.13). Catalysed by cysteine-S-conjugate beta-lyase: TepiRe1_1825, patB (TepiRe1_2180), patB (TepiRe1_2546).
Step 9: L-Homocysteine => L-Methionine. 5-Methyltetrahydrofolate + L-Homocysteine <=> Tetrahydrofolate + L-Methionine (R00946, EC 2.1.1.13). Catalysed by 5-methyltetrahydrofolate--homocysteine methyltransferase: TepiRe1_2798.

[Shikimate pathway, phosphoenolpyruvate + erythrose-4P => chorismate (module M00022, partly present)]
Step 1: Phosphoenolpyruvate + D-Erythrose 4-phosphate => 2-Dehydro-3-deoxy-D-arabino-heptonate 7-phosphate. Phosphoenolpyruvate + D-Erythrose 4-phosphate + H2O <=> 2-Dehydro-3-deoxy-D-arabino-heptonate 7-phosphate + Orthophosphate (R01826, EC 2.5.1.54). Catalysed by 3-deoxy-7-phosphoheptulonate synthase: aroF (TepiRe1_2659).
Step 2: 2-Dehydro-3-deoxy-D-arabino-heptonate 7-phosphate => 3-Dehydroquinate. 2-Dehydro-3-deoxy-D-arabino-heptonate 7-phosphate <=> 3-Dehydroquinate + Orthophosphate (R03083, EC 4.2.3.4). Catalysed by 3-dehydroquinate synthase: aroB (TepiRe1_2661).
Step 3: 3-Dehydroquinate => 3-Dehydroshikimate. 3-Dehydroquinate <=> 3-Dehydroshikimate + H2O (R03084, EC 4.2.1.10). Catalysed by 3-dehydroquinate dehydratase II: aroQ (TepiRe1_2667).
Step 4: 3-Dehydroshikimate => Shikimate. Reaction R02413.
Step 5: Shikimate => Shikimate 3-phosphate. ATP + Shikimate <=> ADP + Shikimate 3-phosphate (R02412, EC 2.7.1.71). Catalysed by shikimate kinase: aroK (TepiRe1_2666).
Step 6: Shikimate 3-phosphate => 5-O-(1-Carboxyvinyl)-3-phosphoshikimate. Phosphoenolpyruvate + Shikimate 3-phosphate <=> Orthophosphate + 5-O-(1-Carboxyvinyl)-3-phosphoshikimate (R03460, EC 2.5.1.19). Catalysed by 3-phosphoshikimate 1-carboxyvinyltransferase: aroA (TepiRe1_2662).
Step 7: 5-O-(1-Carboxyvinyl)-3-phosphoshikimate => Chorismate. 5-O-(1-Carboxyvinyl)-3-phosphoshikimate <=> Chorismate + Orthophosphate (R01714, EC 4.2.3.5). Catalysed by chorismate synthase: aroC (TepiRe1_2663).

[Phenylalanine biosynthesis, chorismate => phenylpyruvate => phenylalanine (module M00024, partly present)]
Step 1: Chorismate <=> Prephenate (R01715, EC 5.4.99.5). Catalysed by chorismate mutase: TepiRe1_1603.
Step 2: Prephenate => Phenylpyruvate. Prephenate <=> Phenylpyruvate + H2O + CO2 (R01373, EC 4.2.1.51). Catalysed by prephenate dehydratase: TepiRe1_2658.
Step 3: Phenylpyruvate => L-Phenylalanine. L-Phenylalanine + 2-Oxoglutarate <=> Phenylpyruvate + L-Glutamate (R00694, EC 2.6.1.1, 2.6.1.9). Catalysed by aspartate aminotransferase: TepiRe1_1442; histidinol-phosphate aminotransferase: hisC, TepiRe1_2197.

[Tyrosine biosynthesis, chorismate => HPP => tyrosine (module M00025, partly present)]
Step 1: Chorismate => Prephenate. Reaction R01715 (TepiRe1_1603), as in step 1 of module M00024.
Step 2: Prephenate => 3-(4-Hydroxyphenyl)pyruvate. Prephenate + NAD+ <=> 3-(4-Hydroxyphenyl)pyruvate + CO2 + NADH + H+ (R01728, EC 1.3.1.12). Catalysed by prephenate dehydrogenase: TepiRe1_2660.
Step 3: 3-(4-Hydroxyphenyl)pyruvate => L-Tyrosine. L-Tyrosine + 2-Oxoglutarate <=> 3-(4-Hydroxyphenyl)pyruvate + L-Glutamate (R00734, EC 2.6.1.1, 2.6.1.9). Catalysed by aspartate aminotransferase: TepiRe1_1442; histidinol-phosphate aminotransferase: hisC, TepiRe1_2197.

[Isoleucine biosynthesis, pyruvate => 2-oxobutanoate (module M00535, partly present)]
Step 1: Pyruvate => (R)-2-Methylmalate. Reaction R07399.
Step 2: (R)-2-Methylmalate => 2-Methylmaleate. (R)-2-Methylmalate <=> 2-Methylmaleate + H2O (R03896, EC 4.2.1.35). Catalysed by 3-isopropylmalate/(R)-2-methylmalate dehydratase large subunit: leuC (TepiRe1_0444), leuC (TepiRe1_2086), leuC (TepiRe1_2463); 3-isopropylmalate/(R)-2-methylmalate dehydratase small subunit: leuD (TepiRe1_0445), leuD (TepiRe1_2085), leuD (TepiRe1_2462).
Step 3: 2-Methylmaleate => D-erythro-3-Methylmalate. 2-Methylmaleate + H2O <=> D-erythro-3-Methylmalate (R03898, EC 4.2.1.35). Catalysed by 3-isopropylmalate/(R)-2-methylmalate dehydratase large subunit: leuC; 3-isopropylmalate/(R)-2-methylmalate dehydratase small subunit: leuD.
Step 4: D-erythro-3-Methylmalate => 2-Oxobutanoate. 2-Oxobutanoate + CO2 + NADH + H+ <=> D-erythro-3-Methylmalate + NAD+ (R00994, EC 1.1.1.85). Catalysed by 3-isopropylmalate dehydrogenase: leuB (TepiRe1_2084).

[Serine biosynthesis, glycerate-3P => serine (module M00020, partly present)]
Step 1: 3-Phospho-D-glycerate <=> 3-Phosphonooxypyruvate. 3-Phospho-D-glycerate + NAD+ <=> 3-Phosphonooxypyruvate + NADH + H+ (R01513, EC 1.1.1.95). Catalysed by D-3-phosphoglycerate dehydrogenase / 2-oxoglutarate reductase: TepiRe1_0482, serA (TepiRe1_1539), TepiRe1_2308.
Step 2: 3-Phosphonooxypyruvate <=> O-Phospho-L-serine. O-Phospho-L-serine + 2-Oxoglutarate <=> 3-Phosphonooxypyruvate + L-Glutamate (R04173, EC 2.6.1.52). Catalysed by phosphoserine aminotransferase: serC (TepiRe1_0164).
Step 3: O-Phospho-L-serine => L-Serine. Reaction R00582.

[Formaldehyde assimilation, ribulose monophosphate pathway (module M00345, partly present)]
Step 1: D-Ribulose 5-phosphate + Formaldehyde <=> D-arabino-Hex-3-ulose 6-phosphate. Reaction R05338.
Step 2: D-arabino-Hex-3-ulose 6-phosphate <=> D-Fructose 6-phosphate. Reaction R05339.
Step 3: D-Fructose 6-phosphate <=> D-Fructose 1,6-bisphosphate. ATP + D-Fructose 6-phosphate <=> ADP + D-Fructose 1,6-bisphosphate (R00756, EC 2.7.1.11). Catalysed by 6-phosphofructokinase 1: pfkA (TepiRe1_0770); ATP-dependent phosphofructokinase / diphosphate-dependent phosphofructokinase: TepiRe1_0526, TepiRe1_2377.
Step 4: D-Fructose 1,6-bisphosphate <=> D-Glyceraldehyde 3-phosphate. D-Fructose 1,6-bisphosphate <=> Glycerone phosphate + D-Glyceraldehyde 3-phosphate (R01068, EC 4.1.2.13). Catalysed by fructose 1,6-bisphosphate aldolase/phosphatase: TepiRe1_1839; fructose-bisphosphate aldolase, class II: TepiRe1_0298, fba (TepiRe1_1813), TepiRe1_2307, fba (TepiRe1_2740).

[Citrate cycle, first carbon oxidation, oxaloacetate => 2-oxoglutarate (module M00010, partly present)]
Step 1: Oxaloacetate + Acetyl-CoA => Citrate. Reaction R00351.
Step 2: Citrate => Isocitrate. Citrate <=> cis-Aconitate + H2O (R01325, EC 4.2.1.3). Catalysed by aconitate hydratase: TepiRe1_0167, TepiRe1_2446, ybhJ (TepiRe1_2447). Then: Isocitrate <=> cis-Aconitate + H2O (R01900, EC 4.2.1.3). Catalysed by aconitate hydratase: TepiRe1_0167, TepiRe1_2446, ybhJ. Alternatively: Citrate <=> Isocitrate (R01324, EC 4.2.1.3). Catalysed by aconitate hydratase: TepiRe1_0167, TepiRe1_2446, ybhJ.
Step 3: Isocitrate => 2-Oxoglutarate. Isocitrate + NAD+ <=> 2-Oxoglutarate + CO2 + NADH + H+ (R00709, EC 1.1.1.41). Catalysed by isocitrate dehydrogenase (NAD+): IDH (TepiRe1_0168), TepiRe1_2448.

[Further reactions]
* N-Succinyl-LL-2,6-diaminoheptanedioate => LL-2,6-Diaminoheptanedioate. N-Succinyl-LL-2,6-diaminoheptanedioate + H2O <=> Succinate + LL-2,6-Diaminoheptanedioate (R02734, EC 3.5.1.18). Catalysed by succinyl-diaminopimelate desuccinylase: TepiRe1_0492, ytjP (TepiRe1_0666), TepiRe1_2415.
* L-Glutamate => N-Acetyl-L-glutamate. Acetyl-CoA + L-Glutamate <=> CoA + N-Acetyl-L-glutamate (R00259, EC 2.3.1.1). Catalysed by amino-acid N-acetyltransferase: TepiRe1_1462.
* L-Threonine => 2-Oxobutanoate. L-Threonine <=> 2-Oxobutanoate + Ammonia (R00996, EC 4.3.1.19). Catalysed by threonine dehydratase: TepiRe1_0175.
* L-Methionine => S-Adenosyl-L-methionine. Orthophosphate + Diphosphate + S-Adenosyl-L-methionine <=> ATP + L-Methionine + H2O (R00177, EC 2.5.1.6). Catalysed by S-adenosylmethionine synthetase: metK (TepiRe1_1836).
* Carbamoyl phosphate + L-Ornithine => L-Citrulline. Carbamoyl phosphate + L-Ornithine <=> Orthophosphate + L-Citrulline (R01398, EC 2.1.3.3). Catalysed by ornithine carbamoyltransferase: argF (TepiRe1_0247).
* L-Arogenate => L-Phenylalanine. L-Arogenate <=> L-Phenylalanine + H2O + CO2 (R00691, EC 4.2.1.51). Catalysed by prephenate dehydratase: TepiRe1_2658.
* D-Ribose 5-phosphate => 5-Phospho-alpha-D-ribose 1-diphosphate. ATP + D-Ribose 5-phosphate <=> AMP + 5-Phospho-alpha-D-ribose 1-diphosphate (R01049, EC 2.7.6.1). Catalysed by ribose-phosphate pyrophosphokinase: prs (TepiRe1_0094).
* 3-Methyl-2-oxobutanoic acid => alpha-Isopropylmalate. alpha-Isopropylmalate + CoA <=> Acetyl-CoA + 3-Methyl-2-oxobutanoic acid + H2O (R01213, EC 2.3.3.13). Catalysed by 2-isopropylmalate synthase: leuA (TepiRe1_2087).
* alpha-Isopropylmalate => (2R,3S)-3-Isopropylmalate. (2R,3S)-3-Isopropylmalate <=> alpha-Isopropylmalate (R10170, EC 4.2.1.33). Catalysed by 3-isopropylmalate/(R)-2-methylmalate dehydratase large subunit: leuC; 3-isopropylmalate/(R)-2-methylmalate dehydratase small subunit: leuD.
* (2R,3S)-3-Isopropylmalate => 4-Methyl-2-oxopentanoate. (2R,3S)-3-Isopropylmalate + NAD+ <=> 4-Methyl-2-oxopentanoate + CO2 + NADH + H+ (R10052, EC 1.1.1.85). Catalysed by 3-isopropylmalate dehydrogenase: leuB.
* L-Aspartate <=> Oxaloacetate. L-Aspartate + 2-Oxoglutarate <=> Oxaloacetate + L-Glutamate (R00355, EC 2.6.1.1). Catalysed by aspartate aminotransferase: TepiRe1_1442.
* L-Glutamine => L-Glutamate. 2 L-Glutamate + NADP+ <=> L-Glutamine + 2-Oxoglutarate + NADPH + H+ (R00114, EC 1.4.1.13). Catalysed by glutamate synthase (NADPH) small chain: sudA (TepiRe1_0414).
* L-Threonine <=> Glycine. L-Threonine <=> Glycine + Acetaldehyde (R00751, EC 4.1.2.48). Catalysed by threonine aldolase: ltaA (TepiRe1_1681).
* Glycine <=> L-Serine. 5,10-Methylenetetrahydrofolate + Glycine + H2O <=> Tetrahydrofolate + L-Serine (R00945, EC 2.1.2.1). Catalysed by glycine hydroxymethyltransferase: glyA (TepiRe1_2273).
* L-Serine => Pyruvate. L-Serine <=> Pyruvate + Ammonia (R00220, EC 4.3.1.17, 4.3.1.19). Catalysed by L-serine dehydratase: TepiRe1_0443; threonine dehydratase: TepiRe1_0175.
* (S)-1-Pyrroline-5-carboxylate => L-Proline. L-Proline + NAD+ <=> (S)-1-Pyrroline-5-carboxylate + NADH + H+ (R01248, EC 1.5.1.2). Catalysed by pyrroline-5-carboxylate reductase: proI.
* O-Phospho-L-serine => L-Cysteine. O-Phospho-L-serine + Hydrogen sulfide <=> L-Cysteine + Orthophosphate (R07274, EC 2.5.1.47). Catalysed by cysteine synthase: cysK.
* L-Leucine <=> 4-Methyl-2-oxopentanoate. L-Leucine + 2-Oxoglutarate <=> 4-Methyl-2-oxopentanoate + L-Glutamate (R01090, EC 2.6.1.42). Catalysed by branched-chain amino acid aminotransferase: ilvE.

[Modules complete in this genome]
* Lysine biosynthesis, DAP dehydrogenase pathway, aspartate => lysine (M00526)
* Valine/isoleucine biosynthesis, pyruvate => valine / 2-oxobutanoate => isoleucine (M00019)
* Cysteine biosynthesis, serine => cysteine (M00021)
* Tryptophan biosynthesis, chorismate => tryptophan (M00023)
* Glycolysis, core module involving three-carbon compounds (M00002)
* PRPP biosynthesis, ribose-5P => PRPP (M00005)
* Pentose phosphate pathway, non-oxidative phase, fructose-6P => ribose-5P (M00007)
* Proline biosynthesis, glutamate => proline (M00015)
* Threonine biosynthesis, aspartate => homoserine => threonine (M00018)
* Isoleucine biosynthesis, threonine => 2-oxobutanoate => isoleucine (M00570)
* Leucine biosynthesis, 2-oxoisovalerate => 2-oxoisocaproate (M00432)
